One subsystem of SRR9274614.asm1 (Gibbons-Lab/2021_microbiome_course_data), a genome-scale metabolic model of an organism or community that the file does not name: 89 reactions and 65 genes.
The model file names no subsystems; reactions are grouped by the subsystem or pathway that their identifiers have in BiGG, VMH, KEGG or MetaCyc, so a group may be only a fragment of its pathway.

1. S-Propane-1,2-diol facilitated transport
   (S)-Propane-1,2-diol [extracellular space] <=> (S)-Propane-1,2-diol [cytosol]
   Genes: k141_37_76

2. Lacaldehyde reductase (S-propane-1,2-diol forming), EC 1.1.1.77
   H+ + L-Lactaldehyde + NADH <=> (S)-Propane-1,2-diol + NAD+  (cytosol)
   Genes: k141_133_422 or k141_29_20

3. 2-dehydro-D-gluconate reductase (NADH)
   2-Dehydro-D-gluconate + H+ + NADH => D-Gluconate + NAD+  (cytosol)
   Genes: k141_39_70

4. Gluconokinase, EC 2.7.1.12
   ATP + D-Gluconate => 6-Phospho-D-gluconate + ADP + H+  (cytosol)
   Genes: k141_133_213

5. Phosphogluconate phosphatase
   6-Phospho-D-gluconate + H2O => D-Gluconate + Phosphate  (cytosol)
   Genes: k141_113_26 or k141_90_45

6. 2-dehydro-D-gluconate reductase (NADPH), EC 1.1.1.215
   2-Dehydro-D-gluconate + H+ + NADPH => D-Gluconate + NADP+  (cytosol)
   Genes: k141_39_70

7. Alpha-amylase (periplasm)
   1,4-alpha-D-glucan => Maltohexaose  (periplasm)
   Genes: k141_113_46 or k141_35_1

8. Arbutin 6-phosphate glucohydrolase, EC 3.2.1.86
   Arbutin 6-phosphate + H2O => D-Glucose 6-phosphate + Hydroquinone  (cytosol)
   Genes: k141_50_50

9. Phosphoglucomutase, EC 5.4.2.2, 5.4.2.5, 5.4.2.8
   D-Glucose 1-phosphate <=> D-Glucose 6-phosphate  (cytosol)
   Genes: k141_113_26 or k141_133_383 or k141_41_58 or k141_90_45

10. Adenosine hydrolase, EC 3.2.2.1, 3.2.2.7, 3.2.2.8
   Adenosine + H2O => Adenine + D-Ribose  (cytosol)
   Genes: k141_42_200

11. Ribokinase, EC 2.7.1.15
   ATP + D-Ribose => ADP + H+ + Alpha-D-Ribose 5-phosphate  (cytosol)
   Genes: k141_37_83

12. Phosphopentomutase, EC 5.4.2.2, 5.4.2.7
   Alpha-D-Ribose 1-phosphate <=> Alpha-D-Ribose 5-phosphate  (cytosol)
   Genes: k141_133_383 or k141_41_58

13. Ribose 5-phosphate phosphatase
   H2O + Alpha-D-Ribose 5-phosphate => Phosphate + D-Ribose  (cytosol)
   Genes: k141_133_477 or k141_39_35 or k141_90_45

14. Alcohol dehydrogenase (methanol), EC 1.1.1.244
   Methanol + NAD+ <=> Formaldehyde + H+ + NADH  (cytosol)
   Genes: k141_133_422 or k141_29_20

15. Alcohol dehydrogenase (glycerol), EC 1.1.1.21, 1.1.1.72
   D-Glyceraldehyde + H+ + NADH <=> Glycerol + NAD+  (cytosol)
   Genes: k141_133_337 or k141_133_422 or k141_29_20

16. Alcohol dehydrogenase (butanol), EC 1.1.1.-
   Butanol + NAD+ <=> Butanal + H+ + NADH  (cytosol)
   Genes: k141_133_337 or k141_133_422

17. Aldehyde dehydrogenase (butanal, NAD)
   Butanal + H2O + NAD+ => Butyrate (n-C4:0) + 2 H+ + NADH  (cytosol)

18. N-acetyl-D-mannosamine kinase, EC 2.7.1.60
   N-Acetyl-D-mannosamine + ATP => N-Acetyl-D-mannosamine 6-phosphate + ADP + H+  (cytosol)
   Genes: k141_133_452 or k141_133_459

19. N-acetylmannosamine 6-phosphate epimerase, EC 5.1.3.9
   N-Acetyl-D-mannosamine 6-phosphate <=> N-Acetyl-D-glucosamine 6-phosphate  (cytosol)

20. N-acetylglucosamine-6-phosphate deacetylase, EC 3.5.1.25
   N-Acetyl-D-glucosamine 6-phosphate + H2O => Acetate + D-Glucosamine 6-phosphate  (cytosol)
   Genes: k141_50_40

21. L-arabinose isomerase, EC 5.3.1.4, 5.3.1.5
   L-Arabinose <=> L-Ribulose  (cytosol)
   Genes: k141_37_20

22. L-ribulokinase (L-ribulose), EC 2.7.1.16
   ATP + L-Ribulose => ADP + H+ + L-Ribulose 5-phosphate  (cytosol)
   Genes: k141_133_451 or k141_37_22

23. L-ribulose-phosphate 4-epimerase, EC 5.1.3.4
   L-Ribulose 5-phosphate <=> D-Xylulose 5-phosphate  (cytosol)
   Genes: k141_111_19 or k141_37_21

24. 6-phospho-beta-glucosidase
   6-Phospho-beta-D-glucosyl-(1,4)-D-glucose + H2O => D-Glucose 6-phosphate + D-Glucose  (cytosol)
   Genes: k141_50_50

25. Xylose isomerase, EC 5.3.1.5
   D-Glucose <=> D-Fructose  (cytosol)
   Genes: k141_133_441

26. Hexokinase (D-fructose:ATP), EC 2.7.1.1, 2.7.1.4
   ATP + D-Fructose => ADP + D-Fructose 6-phosphate + H+  (cytosol)
   Genes: k141_133_333 or k141_37_83

27. D-fructose 6-phosphate phosphatase
   D-Fructose 6-phosphate + H2O => D-Fructose + Phosphate  (cytosol)
   Genes: k141_133_477 or k141_39_35 or k141_90_45

28. Mannose-6-phosphate isomerase, EC 5.3.1.8
   D-Mannose 6-phosphate <=> D-Fructose 6-phosphate  (cytosol)
   Genes: k141_111_100 or k141_111_62

29. 3,5-cyclic-nucleotide phosphodiesterase
   Cyclic diguanosine monophosphate + H2O => 5-Phosphoguanylyl(3->5)guanosine + H+  (cytosol)
   Genes: k141_133_421 or k141_37_6 or k141_73_40

30. Cytidine hydrolase, EC 3.2.2.3, 3.2.2.8
   Cytidine + H2O => Cytosine + D-Ribose  (cytosol)
   Genes: k141_42_200

31. 2,5-diketo-D-gluconate reductase
   2,5-diketo-D-gluconate + H+ + NADPH => 2-Dehydro-L-gulonate + NADP+  (cytosol)
   Genes: k141_37_8 or k141_42_177

32. 2-dehydro-L-gulonate reductase (NADH)
   2-Dehydro-L-gulonate + H+ + NADH => L-Idonate + NAD+  (cytosol)
   Genes: k141_39_70

33. L-idonate 5-dehydrogenase, EC 1.1.1.264, 1.1.1.366
   5-Dehydro-D-gluconate + H+ + NADH <=> L-Idonate + NAD+  (cytosol)

34. 2-dehydro-L-gulonate reductase (NADPH)
   2-Dehydro-L-gulonate + H+ + NADPH => L-Idonate + NADP+  (cytosol)
   Genes: k141_39_70

35. 2,5-diketo-D-gluconate reductase (NADH)
   2,5-diketo-D-gluconate + H+ + NADH => 5-Dehydro-D-gluconate + NAD+  (cytosol)
   Genes: k141_39_70

36. 5-dehydro-D-gluconate reductase, EC 1.1.1.69
   5-Dehydro-D-gluconate + H+ + NADPH => D-Gluconate + NADP+  (cytosol)
   Genes: k141_111_249

37. 2,5-diketo-D-gluconate reductase (NADPH), EC 1.1.1.215
   2,5-diketo-D-gluconate + H+ + NADPH => 5-Dehydro-D-gluconate + NADP+  (cytosol)
   Genes: k141_39_70

38. Deoxyribokinase, EC 2.7.1.15
   ATP + Deoxyribose => 2-Deoxy-D-ribose 5-phosphate + ADP + H+  (cytosol)
   Genes: k141_37_83

39. Phosphopentomutase 2 (deoxyribose), EC 5.4.2.7
   2-Deoxy-D-ribose 1-phosphate <=> 2-Deoxy-D-ribose 5-phosphate  (cytosol)

40. D-fructose 1-phosphate phosphatase
   D-Fructose 1-phosphate + H2O => D-Fructose + Phosphate  (cytosol)
   Genes: k141_39_35 or k141_90_45

41. L-fuculose 1-phosphate aldolase, EC 4.1.2.17
   L-Fuculose 1-phosphate <=> Dihydroxyacetone phosphate + L-Lactaldehyde  (cytosol)
   Genes: k141_37_21

42. Alkaline phosphatase, EC 3.1.3.1, 3.1.3.2
   Dihydroxyacetone phosphate + H2O => Dihydroxyacetone + Phosphate  (cytosol)
   Genes: k141_113_32 or k141_90_45

43. Dihydroxyacetone phosphotransferase, EC 2.7.1.121
   Dihydroxyacetone + Phosphoenolpyruvate => Dihydroxyacetone phosphate + Pyruvate  (cytosol)
   Genes: k141_133_179

44. Glycerol-3-phosphate dehydrogenase (NADP), EC 1.1.1.94
   Glycerol 3-phosphate + NADP+ <=> Dihydroxyacetone phosphate + H+ + NADPH  (cytosol)
   Genes: k141_133_198

45. Lacaldehyde reductase (S-propane-1,2-diol forming)
   H+ + L-Lactaldehyde + NADPH => (S)-Propane-1,2-diol + NADP+  (cytosol)
   Genes: k141_29_20

46. Beta-fructofuranosidase, EC 3.2.1.26
   H2O + Sucrose 6-phosphate => D-Fructose + D-Glucose 6-phosphate  (cytosol)
   Genes: k141_42_185

47. Glycerol 2-phosphate phosphatase (periplasmic), EC 3.1.3.19
   Glycerol 2-phosphate + H2O => Glycerol + Phosphate  (periplasm)
   Genes: k141_113_32

48. Glycerol-3-phosphatase, EC 3.1.3.2, 3.1.3.21
   Glycerol 3-phosphate + H2O => Glycerol + Phosphate  (cytosol)
   Genes: k141_133_477

49. A-galactosidase (melibiose), EC 3.2.1.22
   H2O + Melibiose => D-Galactose + D-Glucose  (cytosol)
   Genes: k141_113_46 or k141_50_8

50. Galactokinase, EC 2.7.1.6
   ATP + D-Galactose <=> ADP + Alpha-D-Galactose 1-phosphate + H+  (cytosol)
   Genes: k141_41_28

51. UDPglucose--hexose-1-phosphate uridylyltransferase, EC 2.7.7.12
   Alpha-D-Galactose 1-phosphate + UDPglucose <=> D-Glucose 1-phosphate + UDPgalactose  (cytosol)
   Genes: k141_41_27

52. Maltodextrin phosphorylase (maltopentaose), EC 2.4.1.1
   Maltopentaose + Phosphate <=> D-Glucose 1-phosphate + Maltotetraose  (cytosol)
   Genes: k141_133_39

53. Maltodextrin phosphorylase (maltohexaose), EC 2.4.1.1
   Maltohexaose + Phosphate <=> D-Glucose 1-phosphate + Maltopentaose  (cytosol)
   Genes: k141_133_39

54. Maltodextrin phosphorylase (maltoheptaose), EC 2.4.1.1
   Maltoheptaose + Phosphate <=> D-Glucose 1-phosphate + Maltohexaose  (cytosol)
   Genes: k141_133_39

55. Amylomaltase (maltohexaose), EC 2.4.1.25
   Maltose + Maltohexaose => D-Glucose + Maltoheptaose  (cytosol)
   Genes: k141_113_47 or k141_133_328

56. Maltodextrin glucosidase (maltoheptaose), EC 3.2.1.20
   H2O + Maltoheptaose => D-Glucose + Maltohexaose  (cytosol)
   Genes: k141_113_46 or k141_50_3

57. Maltodextrin glucosidase (maltohexaose), EC 3.2.1.20
   H2O + Maltohexaose => D-Glucose + Maltopentaose  (cytosol)
   Genes: k141_113_46 or k141_50_3

58. Amylomaltase (maltopentaose), EC 2.4.1.25
   Maltose + Maltopentaose => D-Glucose + Maltohexaose  (cytosol)
   Genes: k141_113_47 or k141_133_328

59. Maltodextrin glucosidase (maltopentaose), EC 3.2.1.20, 3.2.1.74
   H2O + Maltopentaose => D-Glucose + Maltotetraose  (cytosol)
   Genes: k141_113_46 or k141_50_3

60. Amylomaltase (maltotetraose), EC 2.4.1.25
   Maltose + Maltotetraose => D-Glucose + Maltopentaose  (cytosol)
   Genes: k141_113_47 or k141_133_328

61. Maltodextrin glucosidase (maltotetraose)
   H2O + Maltotetraose => D-Glucose + Maltotriose  (cytosol)
   Genes: k141_113_46 or k141_50_3

62. Amylomaltase (maltotriose), EC 2.4.1.25
   Maltose + Maltotriose => D-Glucose + Maltotetraose  (cytosol)
   Genes: k141_113_47 or k141_133_328

63. Maltodextrin glucosidase (maltotriose), EC 3.2.1.20
   H2O + Maltotriose => D-Glucose + Maltose  (cytosol)
   Genes: k141_113_46 or k141_50_3 or k141_50_38

64. Maltose trehalose isomerase, EC 5.4.99.16
   Trehalose <=> Maltose  (cytosol)
   Genes: k141_113_46 or k141_113_48 or k141_50_3

65. UDPglucose 4-epimerase, EC 5.1.3.2
   UDPglucose <=> UDPgalactose  (cytosol)
   Genes: k141_133_410 or k141_35_2

66. Galactitol-1-phosphate dehydrogenase, EC 1.1.1.251
   Galactitol 1-phosphate + NAD+ <=> H+ + NADH + D-Tagatose 6-phosphate  (cytosol)
   Genes: k141_29_20

67. Glycolate oxidase
   2-Demethylmenaquinone 8 + Glycolate => 2-Demethylmenaquinol 8 + Glyoxylate  (cytosol)

68. Hydroxypyruvate reductase (NADH), EC 1.1.1.26, 1.1.1.29, 1.1.1.81
   H+ + Hydroxypyruvate + NADH => (R)-Glycerate + NAD+  (cytosol)
   Genes: k141_39_70 or k141_42_122 or k141_42_127

69. Hydroxypyruvate reductase (NADPH), EC 1.1.1.79, 1.1.1.81
   H+ + Hydroxypyruvate + NADPH => (R)-Glycerate + NADP+  (cytosol)
   Genes: k141_39_70 or k141_42_122

70. Acetyl-CoA:hexanoate-CoA transferase, EC 2.8.3.8
   Acetyl-CoA + Hexanoate (n-C6:0) => Acetate + Hexanoyl-CoA (n-C6:0CoA)  (cytosol)

71. B-galactosidase, EC 3.2.1.108, 3.2.1.23
   H2O + Lactose => D-Galactose + D-Glucose  (cytosol)
   Genes: k141_50_41 or k141_50_45 or k141_71_20 or k141_71_4

72. B-galactosidase, EC 3.2.1.108, 3.2.1.23
   H2O + Lactose => D-Galactose + D-Glucose  (periplasm)
   Genes: k141_71_10

73. Malate decarboxylating oxidoreductase (decarboxylating), EC 1.1.1.83
   D-Malate + NAD+ => CO2 + NADH + Pyruvate  (cytosol)
   Genes: k141_41_19

74. 2-methylcitrate dehydratase, EC 4.2.1.79
   2-Methylcitrate => Cis-2-Methylaconitate + H2O  (cytosol)

75. 2-methylisocitrate dehydratase, EC 4.2.1.99
   Cis-2-Methylaconitate + H2O <=> Methylisocitrate  (cytosol)
   Genes: k141_42_62

76. Methylmalonyl-CoA decarboxylase, EC 4.1.1.41, 4.1.1.9
   H+ + (S)-Methylmalonyl-CoA => CO2 + Propanoyl-CoA  (cytosol)
   Genes: k141_133_273

77. Phosphate acetyltransferase, EC 2.3.1.222, 2.3.1.8
   Phosphate + Propanoyl-CoA => CoA + Propanoyl phosphate  (cytosol)
   Genes: k141_111_129

78. Propionate kinase, EC 2.7.2.15
   ADP + Propanoyl phosphate <=> ATP + Propionate (n-C3:0)  (cytosol)
   Genes: k141_111_128

79. 2-Oxobutanoate formate lyase, EC 2.3.1.54
   2-Oxobutanoate + CoA => Formate + Propanoyl-CoA  (cytosol)
   Genes: k141_39_39 or k141_71_24 or (k141_39_39 and k141_39_40)

80. Phosphomannomutase, EC 5.4.2.8
   D-Mannose 1-phosphate <=> D-Mannose 6-phosphate  (cytosol)
   Genes: k141_111_100 or k141_133_383 or k141_41_58

81. Mannose 6-phosphate phosphatase
   H2O + D-Mannose 6-phosphate => D-Mannose + Phosphate  (cytosol)
   Genes: k141_133_477 or k141_39_35

82. Propane-1,2-diol:NADP+ 1-oxidoreductase, EC 1.1.1
   H+ + D-Lactaldehyde + NADPH => (R)-Propane-1,2-diol + NADP+  (cytosol)
   Genes: k141_29_20 or k141_37_8 or k141_42_177

83. Ribose 5-phosphate phosphatase
   H2O + Alpha-D-Ribose 5-phosphate => Phosphate + D-Ribose  (periplasm)
   Genes: k141_113_32

84. Ribulose-5-Phosphate Phosphatase
   H2O + D-Ribulose 5-phosphate => Phosphate + D-Ribulose  (cytosol)
   Genes: k141_90_45

85. Sucrose hydrolyzing enzyme, EC 2.4.1.10, 2.4.1.4, 2.4.1.9, 3.2.1.10, 3.2.1.20, 3.2.1.26, 3.2.1.48
   H2O + Sucrose => D-Fructose + D-Glucose  (cytosol)
   Genes: k141_42_185 or k141_50_3

86. Trehalose-6-phosphate hydrolase, EC 3.2.1.122, 3.2.1.93
   H2O + Alpha,alpha'-Trehalose 6-phosphate => D-Glucose 6-phosphate + D-Glucose  (cytosol)
   Genes: k141_50_3

87. Uridine hydrolase, EC 3.2.2.3
   H2O + Uridine => D-Ribose + Uracil  (cytosol)
   Genes: k141_42_200

88. Xylose isomerase, EC 5.3.1.5
   D-Xylose <=> D-Xylulose  (cytosol)
   Genes: k141_133_441

89. Xylulokinase, EC 2.7.1.17
   ATP + D-Xylulose => ADP + H+ + D-Xylulose 5-phosphate  (cytosol)
   Genes: k141_133_451 or k141_37_22

Genes: k141_37_76, k141_39_70, k141_111_249, k141_113_46, k141_35_1, k141_50_50, k141_42_200, k141_50_40, k141_133_422, k141_29_20, k141_133_337, k141_113_32, k141_90_45, k141_113_47, k141_133_328, k141_133_452, k141_133_459, k141_37_20, k141_133_421, k141_37_6, k141_73_40, k141_133_179, k141_37_8, k141_42_177, k141_37_83, k141_39_35, k141_133_477, k141_37_21, k141_42_185, k141_133_198, k141_41_28, k141_50_8, k141_133_213, k141_113_26, k141_133_333, k141_42_122, k141_42_127, k141_50_41, k141_50_45, k141_71_20, k141_71_4, k141_71_10, k141_41_19, k141_111_100, k141_111_62, k141_42_62, k141_50_3, k141_50_38, k141_133_39, k141_133_273, k141_113_48, k141_39_39, k141_71_24, k141_39_40, k141_133_383, k141_41_58, k141_111_128, k141_111_129, k141_133_451, k141_37_22, k141_111_19, k141_133_410, k141_35_2, k141_41_27, k141_133_441

Subsystem: Alternate Carbon Metabolism